Arginine and Proline in an organism or community that the file does not name
Subsystem of iFap484 (opencobra/cobratoolbox), a genome-scale metabolic model of an organism or community that the file does not name. It holds 21 reactions and 21 genes.

1. acetylornithine transaminase (ACOTA), EC 2.6.1.11
   2-Oxoglutarate_C5H6O5 + N2-Acetyl-L-ornithine_C7H14N2O3 <-> L-Glutamate_C5H9NO4 + N-Acetyl-L-glutamate 5-semialdehyde_C7H11NO4  (cytosol)
   Genes: FAEPRAA2165_00164

2. N-acetylglutamate synthase (ACGS), EC 2.3.1.1
   Acetyl-CoA_C23H38N7O17P3S + L-Glutamate_C5H9NO4 -> H+ + Coenzyme A_C21H36N7O16P3S + N-Acetyl-L-Glutamate_C7H11NO5  (cytosol)
   Genes: FAEPRAA2165_00167

3. Succinylornithine transaminase (SOTA11), EC 2.3.1.35
   L-Glutamate_C5H9NO4 + N2-Acetyl-L-ornithine_C7H14N2O3 <-> Ornithine_C5H12N2O2 + N-Acetyl-L-Glutamate_C7H11NO5  (cytosol)
   Genes: FAEPRAA2165_00167

4. ornithine carbamoyltransferase (OCBT), EC 2.1.3.3
   Carbamoyl phosphate_CH4NO5P + Ornithine_C5H12N2O2 <-> H+ + Phosphate_H3O4P + L-Citrulline_C6H13N3O3  (cytosol)
   Genes: FAEPRAA2165_00163 and FAEPRAA2165_00366

5. argininosuccinate synthase (ARGSS), EC 6.3.4.5
   ATP_C10H16N5O13P3 + L-Aspartate_C4H7NO4 + L-Citrulline_C6H13N3O3 -> H+ + Diphosphate_H4O7P2 + AMP_C10H14N5O7P + N(omega)-(L-Arginino)succinate_C10H18N4O6  (cytosol)
   Genes: FAEPRAA2165_00172

6. argininosuccinate lyase (ARGSL), EC 4.3.2.1
   N(omega)-(L-Arginino)succinate_C10H18N4O6 <-> Fumarate_C4H4O4 + L-Arginine_C6H14N4O2  (cytosol)
   Genes: FAEPRAA2165_00169

7. N-acetyl-g-glutamyl-phosphate reductase (AGPR), EC 1.2.1.38
   Phosphate_H3O4P + NADP+_C21H28N7O17P3 + N-Acetyl-L-glutamate 5-semialdehyde_C7H11NO4 <-> H+ + NADPH_C21H30N7O17P3 + N-Acetyl-L-glutamyl 5-phosphate_C7H12NO8P  (cytosol)
   Genes: FAEPRAA2165_00168

8. glutamate-5-semialdehyde dehydrogenase (G5SD), EC 1.2.1.41
   H+ + NADPH_C21H30N7O17P3 + L-Glutamate 5-phosphate_C5H10NO7P -> Phosphate_H3O4P + NADP+_C21H28N7O17P3 + L-Glutamate 5-semialdehyde_C5H9NO3  (cytosol)
   Genes: FAEPRAA2165_01567

9. L-glutamate 5-semialdehyde dehydratase (spontaneous) (G5SADs)
   L-Glutamate 5-semialdehyde_C5H9NO3 -> H+ + H2O_H2O + 1-Pyrroline-5-carboxylate_C5H7NO2  (cytosol)

10. pyrroline-5-carboxylate reductase (P5CR), EC 1.5.1.2
   2 H+ + NADPH_C21H30N7O17P3 + 1-Pyrroline-5-carboxylate_C5H7NO2 -> L-Proline_C5H9NO2 + NADP+_C21H28N7O17P3  (cytosol)
   Genes: FAEPRAA2165_01570

11. agmatinase (AGMT), EC 3.5.3.11
   H2O_H2O + Agmatine_C5H14N4 -> Putrescine_C4H12N2 + Urea_CH4N2O  (cytosol)
   Genes: FAEPRAA2165_01730

12. spermidine synthase (SPMS), EC 2.5.1.16
   Putrescine_C4H12N2 + S-Adenosylmethioninamine_C14H23N6O3S -> H+ + Spermidine_C7H19N3 + 5-Methylthioadenosine_C11H15N5O3S  (cytosol)
   Genes: FAEPRAA2165_01731

13. Spermidine acetyltransferase (SPMDAT1), EC 2.3.1.57
   Acetyl-CoA_C23H38N7O17P3S + Spermidine_C7H19N3 -> H+ + Coenzyme A_C21H36N7O16P3S + N1-Acetylspermidine_C9H21N3O  (cytosol)
   Genes: FAEPRAA2165_03047

14. Spermidine acetyltransferase (N8) (SPMDAT2), EC 2.3.1.57
   Acetyl-CoA_C23H38N7O17P3S + Spermidine_C7H19N3 -> H+ + Coenzyme A_C21H36N7O16P3S + N8-Acetylspermidine_C9H21N3O  (cytosol)
   Genes: FAEPRAA2165_03047

15. carbamoyl-phosphate synthase (glutamine-hydrolysing) (CBPS), EC 6.3.5.5
   2 ATP_C10H16N5O13P3 + H2O_H2O + L-Glutamine_C5H10N2O3 + Bicarbonate_CH2O3 -> 2 ADP_C10H15N5O10P2 + 2 H+ + Phosphate_H3O4P + L-Glutamate_C5H9NO4 + Carbamoyl phosphate_CH4NO5P  (cytosol)
   Genes: FAEPRAA2165_00327 and FAEPRAA2165_00328

16. glutamate 5-kinase (GLU5K), EC 2.7.2.11
   ATP_C10H16N5O13P3 + L-Glutamate_C5H9NO4 -> ADP_C10H15N5O10P2 + L-Glutamate 5-phosphate_C5H10NO7P  (cytosol)
   Genes: FAEPRAA2165_01568

17. 4-hydroxyglutamate transaminase (RHEA_10483)
   2-Oxoglutarate_C5H6O5 + Erythro-4-hydroxy-L-Glutamate_C5H9NO5 <-> L-Glutamate_C5H9NO4 + D-4-hydroxy-2-Oxoglutarate_C5H6O6  (cytosol)
   Genes: FAEPRAA2165_00671

18. spermidine transport via ABC system (periplasm) (SPMDabcpp), EC 3.6.3.31
   ATP_C10H16N5O13P3 [cytosol] + H2O_H2O [cytosol] + Spermidine_C7H19N3 [extracellular space] -> ADP_C10H15N5O10P2 [cytosol] + H+ [cytosol] + Phosphate_H3O4P [cytosol] + Spermidine_C7H19N3 [cytosol]
   Genes: FAEPRAA2165_01628 and FAEPRAA2165_01631 and FAEPRAA2165_01630 and FAEPRAA2165_01629

19. Pyrroline-5-carboxylate reductase (PRO3_2), EC 1.5.1.2
   NADPH_C21H30N7O17P3 + L-1-pyrroline-3-hydroxy-5-carboxylate_C5H7NO3 -> NADP+_C21H28N7O17P3 + trans-4-hydroxy-L-proline_C5H9NO3  (cytosol)
   Genes: FAEPRAA2165_01570

20. acetylglutamate kinase (ACGK), EC 2.7.2.8
   ATP_C10H16N5O13P3 + N-Acetyl-L-Glutamate_C7H11NO5 -> ADP_C10H15N5O10P2 + N-Acetyl-L-glutamyl 5-phosphate_C7H12NO8P  (cytosol)
   Genes: FAEPRAA2165_00166

21. Pyrroline-5-carboxylate reductase (PRO3_3), EC 1.5.1.2
   NADH_C21H29N7O14P2 + L-1-pyrroline-3-hydroxy-5-carboxylate_C5H7NO3 -> NAD+_C21H27N7O14P2 + trans-4-hydroxy-L-proline_C5H9NO3  (cytosol)
   Genes: FAEPRAA2165_01570

Genes: FAEPRAA2165_00168, FAEPRAA2165_01567, FAEPRAA2165_01570, FAEPRAA2165_00163, FAEPRAA2165_00366, FAEPRAA2165_00167, FAEPRAA2165_03047, FAEPRAA2165_01731, FAEPRAA2165_00164, FAEPRAA2165_01568, FAEPRAA2165_00166, FAEPRAA2165_01730, FAEPRAA2165_00169, FAEPRAA2165_00172, FAEPRAA2165_00327, FAEPRAA2165_00328, FAEPRAA2165_00671, FAEPRAA2165_01628, FAEPRAA2165_01631, FAEPRAA2165_01630, FAEPRAA2165_01629